Flagellar assembly - Clostridium acetobutylicum DSM 1731
KEGG pathway cae02040
Organism: Clostridium acetobutylicum DSM 1731 (Prokaryotes > Bacteria > Clostridia > Clostridium)
Genes are placed on KEGG's reference pathway by orthology. The organism may not use every step.
Class: Cellular Processes > Cell motility

## Genes
* fliE (SMB_G2196): flagellar hook-basal body protein FliE [K02408]
* fliF (SMB_G2195): flagellar MS-ring protein [K02409]
* fliG (SMB_G2194): flagellar motor switch protein G [K02410]
* fliH (SMB_G2193): flagellar assembly protein FliH [K02411]
* fliI (SMB_G2192): flagellar-Type ATPase [K02412; EC 7.4.2.8]
* SMB_G2191: flagellar protein FliJ [K02413]
* SMB_G2190: flagellar hook-length control protein fliK [K02414]
* fliL (SMB_G2185): flagellar protein FliL [K02415]
* fliM (SMB_G2249): flagellar switch protein FliM [K02416]
* fliY (SMB_G2248): flagellar motor switch protein [K02417]
* SMB_G2184: flagellar biosynthesis protein FliZ [K02418]
* fliP (SMB_G2183): flagellar biosynthesis protein FliP [K02419]
* fliQ (SMB_G2182): flagellar biosynthesis protein FliQ [K02420]
* flhA (SMB_G2180): flagellar biosynthesis protein FlhA [K02400]
* flhB (SMB_G2181): bifunctional flagellar biosynthesis protein FliR/FlhB [K13820]
* flgB (SMB_G2198): flagellar basal body rod protein FlgB [K02387]
* flgC (SMB_G2197): flagellar basal body rod protein FlgC [K02388]
* SMB_G2189: flagellar hook assembly protein FlgD [K02389]
* flgE (SMB_G2187): flagellar hook protein FlgE [K02390]
* flhO (SMB_G2173): flagellar basal body rod protein FlgG [K02391]
* flgG (SMB_G2172): flagellar basal body rod protein FlgG [K02392]
* flgK (SMB_G2245): flagellar hook-associated protein FlgK [K02396]
* flgL (SMB_G2244): flagellin [K02397]
* SMB_G1580: flagellin [K02406]
* flaB3 (SMB_G1659): flagellin [K02406]
* hag (SMB_G2200): flagellin family protein [K02406]
* SMB_G2236: hook-associated protein, flagellin family [K02406]
* fliD (SMB_G2238): flagellar hook-associated protein FliD [K02407]
* fliS (SMB_G2239): flagellar protein FliS [K02422]
* SMB_G2237: hypothetical protein [K02423]
* SMB_G0310: chemotaxis motility protein A, motA [K02556]
* motA (SMB_G1871): flagellar motor protein MotA [K02556]
* ytxE (SMB_G0311): chemotaxis motility protein B, motB [K02557]
* motB (SMB_G1870): flagellar motor protein MotB [K02557]
* SMB_G2247: regulator of flagellin synthesis, FLGM [K02398]
* SMB_G3362: periplasmic amino acid binding protein [K02424]
* rpoD (SMB_G1322): RNA polymerase sigma factor RpoD [K03086]
* rpoN (SMB_G0721): RNA polymerase factor sigma-54 [K03092]
* whiG (SMB_G2176): sigma factor of SigD/WhiG family [K02405]
